# Cardiolipin Biosynthesis CL(i-13:0/i-17:0/i-19:0/i-13:0) (SMP0058749, PW059675)

Organism: Homo sapiens
Category: Disease

## Description
Cardiolipin (CL) is an important component of the inner mitochondrial membrane where it constitutes about 20% of the total lipid composition. It is essential for the optimal function of numerous enzymes that are involved in mitochondrial energy metabolism. (Wikipedia) Cardiolipin biosynthesis occurs mainly in the mitochondria, but there also exists an alternative synthesis route for CDP-diacylglycerol that takes place in the endoplasmic reticulum. This second route may supplement this pathway. All membrane-localized enzymes are coloured dark green in the image. First, dihydroxyacetone phosphate (or glycerone phosphate) from glycolysis is used by the cytosolic enzyme glycerol-3-phosphate dehydrogenase [NAD(+)] to synthesize sn-glycerol 3-phosphate. Second, the mitochondrial outer membrane enzyme glycerol-3-phosphate acyltransferase esterifies an acyl-group to the sn-1 position of sn-glycerol 3-phosphate to form 1-acyl-sn-glycerol 3-phosphate (lysophosphatidic acid or LPA). Third, the enzyme 1-acyl-sn-glycerol-3-phosphate acyltransferase converts LPA into phosphatidic acid (PA or 1,2-diacyl-sn-glycerol 3-phosphate) by esterifying an acyl-group to the sn-2 position of the glycerol backbone. PA is then transferred to the inner mitochondrial membrane to continue cardiolipin synthesis. Fourth, magnesium-dependent phosphatidate cytidylyltransferase catalyzes the conversion of PA into CDP-diacylglycerol. Fifth, CDP-diacylglycerol--glycerol-3-phosphate 3-phosphatidyltransferase synthesizes phosphatidylglycerophosphate (PGP). Sixth, phosphatidylglycerophosphatase and protein-tyrosine phosphatase dephosphorylates PGP to form phosphatidylglycerol (PG). Last, cardiolipin synthase catalyzes the synthesis of cardiolipin by transferring a phosphatidyl group from a second CDP-diacylglycerol to PG. It requires a divalent metal cation cofactor. Newly synthesized cardiolipins undergo remodeling, a process carried out by the enzyme tafazzin. A mutated tafazzin gene disrupts this post-synthetic remodeling and causes Barth syndrome (BTHS), an X-linked human disease (PMID: 16973164). BTHS patients seem to lack acyl specificity and consequently, many potential cardiolipin species can exist (PMID: 16226238).

## Steps
1. NADH + Dihydroxyacetone phosphate + Hydrogen Ion => NAD + Glycerol 3-phosphate; catalysed by Glycerol-3-phosphate dehydrogenase [NAD(+)], cytoplasmic (GPD1)
2. Isotridecanoyl-CoA + Glycerol 3-phosphate => Coenzyme A + LPA(i-13:0/0:0); catalysed by Glycerol-3-phosphate acyltransferase 1, mitochondrial (GPAM)
3. LPA(i-13:0/0:0) + Isoheptadecanoyl-CoA => Coenzyme A + PA(i-13:0/i-17:0); catalysed by 1-acyl-sn-glycerol-3-phosphate acyltransferase epsilon (AGPAT5)
4. Cytidine triphosphate + PA(i-13:0/i-17:0) => CDP-DG(i-13:0/i-17:0) + Pyrophosphate; catalysed by Phosphatidate cytidylyltransferase 2 (CDS2); EC 2.7.7.41
5. CDP-DG(i-13:0/i-17:0) + Glycerol 3-phosphate => Cytidine monophosphate + PGP(i-13:0/i-17:0); catalysed by CDP-diacylglycerol--glycerol-3-phosphate 3-phosphatidyltransferase, mitochondrial (PGS1); EC 2.7.8.5
6. Water + PGP(i-13:0/i-17:0) => PG(i-13:0/i-17:0) + Phosphate; catalysed by Phosphatidylglycerophosphatase and protein-tyrosine phosphatase 1 (PTPMT1)
7. PG(i-13:0/i-17:0) + CDP-DG(i-19:0/i-13:0) => Cytidine monophosphate + CL(i-13:0/i-17:0/i-19:0/i-13:0); catalysed by Cardiolipin synthase (CRLS1)

## Linked pathways
Glycolysis via Dihydroxyacetone phosphate

## Proteins
Phosphatidate cytidylyltransferase 2 (CDS2, O95674); Cardiolipin synthase (CRLS1, Q9UJA2); CDP-diacylglycerol--glycerol-3-phosphate 3-phosphatidyltransferase, mitochondrial (PGS1, Q32NB8); Glycerol-3-phosphate acyltransferase 1, mitochondrial (GPAM, Q9HCL2); Glycerol-3-phosphate dehydrogenase [NAD(+)], cytoplasmic (GPD1, P21695); Phosphatidylglycerophosphatase and protein-tyrosine phosphatase 1 (PTPMT1, Q8WUK0); 1-acyl-sn-glycerol-3-phosphate acyltransferase epsilon (AGPAT5, Q9NUQ2)

## Metabolites
CDP-DG(i-13:0/i-17:0); CDP-DG(i-19:0/i-13:0); CL(i-13:0/i-17:0/i-19:0/i-13:0); Coenzyme A; Cytidine monophosphate; Cytidine triphosphate; Dihydroxyacetone phosphate; Glycerol 3-phosphate; Hydrogen Ion; Isoheptadecanoyl-CoA; Isotridecanoyl-CoA; LPA(i-13:0/0:0); NAD; NADH; PA(i-13:0/i-17:0); PG(i-13:0/i-17:0); PGP(i-13:0/i-17:0); Phosphate; Pyrophosphate; Water

## References
PMID 16678169, PMID 21173190, PMID 22409430, PMID 18238778, PMID 16460752, PMID 24549054, PMID 7772607, PMID 14702039, PMID 17974005